Pathway: Metabolic pathways - Shewanella baltica OS223 (part 8 of 8)
KEGG pathway sbp01100
Organism: Shewanella baltica OS223 (Prokaryotes > Bacteria > other Gammaproteobacteria > Shewanella)
The steps and any description are KEGG's general ones. This genome's genes are matched to them by orthology.

Further reactions
Lactosylceramide sulfate <=> Gangliotriaosylceramide-II3 sulfate. Gangliotriaosylceramide-II3 sulfate + H2O <=> Lactosylceramide sulfate + N-Acetyl-D-galactosamine (R12963, EC 3.2.1.52). Catalysed by hexosaminidase: Sbal223_2949, Sbal223_3212.
Glutathione <=> Cys-Gly. Glutathione + H2O <=> Cys-Gly + L-Glutamate (R00494, EC 3.4.19.13). Catalysed by gamma-glutamyltranspeptidase / glutathione hydrolase: Sbal223_1727, Sbal223_3632.
Cys-Gly <=> Glycine + L-Cysteine. Cys-Gly + H2O <=> L-Cysteine + Glycine (R00899, EC 3.4.11.1, 3.4.11.2, 3.4.11.23, 3.4.13.-). Catalysed by leucyl aminopeptidase: Sbal223_1257, Sbal223_3349, Sbal223_3443; aminopeptidase N: Sbal223_1905, Sbal223_3404; dipeptidase D: Sbal223_1725, Sbal223_3350; PepB aminopeptidase: Sbal223_0874.
Glutathione <=> (5-L-Glutamyl)-L-amino acid. Glutathione + L-Amino acid <=> Cys-Gly + (5-L-Glutamyl)-L-amino acid (R01262, EC 2.3.2.2). Catalysed by gamma-glutamyltranspeptidase / glutathione hydrolase: Sbal223_1727, Sbal223_3632.
Glutathione <=> R-S-Glutathione. RX + Glutathione <=> Halide + R-S-Glutathione (R03522, EC 2.5.1.18). Catalysed by glutathione S-transferase: Sbal223_0005, Sbal223_0265, Sbal223_1980, Sbal223_3561, Sbal223_3637, Sbal223_4215.
R-S-Glutathione <=> R-S-Cysteinylglycine. R-S-Glutathione + H2O <=> R-S-Cysteinylglycine + L-Glutamate (R03916, EC 2.3.2.2). Catalysed by gamma-glutamyltranspeptidase / glutathione hydrolase: Sbal223_1727, Sbal223_3632.
R-S-Cysteinylglycine <=> S-Substituted L-cysteine. R-S-Cysteinylglycine + H2O <=> S-Substituted L-cysteine + Glycine (R04951, EC 3.4.11.1, 3.4.11.2, 3.4.11.23, 3.4.13.-). Catalysed by leucyl aminopeptidase: Sbal223_1257, Sbal223_3349, Sbal223_3443; aminopeptidase N: Sbal223_1905, Sbal223_3404; dipeptidase D: Sbal223_1725, Sbal223_3350; PepB aminopeptidase: Sbal223_0874.
Glutathione disulfide <=> Glutathione. 2 Glutathione + NADP+ <=> Glutathione disulfide + NADPH + H+ (R00115, EC 1.8.1.7). Catalysed by glutathione reductase (NADPH): Sbal223_4220.
Glutathione disulfide <=> Glutathione. Hydrogen peroxide + 2 Glutathione <=> Glutathione disulfide + 2 H2O (R00274, EC 1.11.1.9). Catalysed by glutathione peroxidase: Sbal223_1341, Sbal223_2975.
Glutathione disulfide <=> Glutathione. 2 Glutathione + ROOH <=> Glutathione disulfide + H2O + ROH (R12578, EC 1.11.1.27). Catalysed by glutaredoxin/glutathione-dependent peroxiredoxin: Sbal223_4137.
Tetrathionate <=> Thiosulfate. Tetrathionate + 2 e- <=> 2 Thiosulfate (R10150). Catalysed by tetrathionate reductase subunit A: Sbal223_3679; tetrathionate reductase subunit B: Sbal223_3677; tetrathionate reductase subunit C: Sbal223_3678.
Nitroalkane <=> Nitrite. Ethylnitronate + Oxygen + Reduced FMN <=> Acetaldehyde + Nitrite + FMN + H2O (R00025, EC 1.13.12.16). Catalysed by nitronate monooxygenase: Sbal223_3814.
Peptide <=> L-Proline. Peptide + H2O <=> L-Proline + Peptide (R00135, EC 3.4.11.5). Catalysed by proline iminopeptidase: Sbal223_0321.
4-Hydroxy-2-oxoglutarate <=> Glyoxylate. 4-Hydroxy-2-oxoglutarate <=> Pyruvate + Glyoxylate (R00470, EC 4.1.3.42). Catalysed by 2-dehydro-3-deoxyphosphogluconate aldolase / (4S)-4-hydroxy-2-oxoglutarate aldolase: Sbal223_2251.
L-Asparagine <=> L-Aspartate. L-Asparagine + H2O <=> L-Aspartate + Ammonia (R00485, EC 3.5.1.1). Catalysed by L-asparaginase: Sbal223_0641, Sbal223_2050; L-asparaginase / beta-aspartyl-peptidase: Sbal223_2389.
L-Asparagine <=> L-Aspartate. ATP + L-Aspartate + L-Glutamine + H2O <=> AMP + Diphosphate + L-Asparagine + L-Glutamate (R00578, EC 6.3.5.4). Catalysed by asparagine synthase (glutamine-hydrolysing): Sbal223_2558.
ITP <=> IMP. ITP + H2O <=> IMP + Diphosphate (R00720, EC 3.6.1.66). Catalysed by XTP/dITP diphosphohydrolase: Sbal223_1333; nucleoside triphosphate diphosphatase: Sbal223_1235.
ITP <=> IDP. ATP + IDP <=> ADP + ITP (R00722, EC 2.7.4.6). Catalysed by nucleoside-diphosphate kinase: Sbal223_1970.
Ethanol <=> Acetaldehyde. Ethanol + NADP+ <=> Acetaldehyde + NADPH + H+ (R00746, EC 1.1.1.2). Catalysed by alcohol dehydrogenase (NADP+): Sbal223_3610.
Ethanol <=> Acetaldehyde. Ethanol + NAD+ <=> Acetaldehyde + NADH + H+ (R00754, EC 1.1.1.1). Catalysed by S-(hydroxymethyl)glutathione dehydrogenase / alcohol dehydrogenase: Sbal223_1940; acetaldehyde dehydrogenase / alcohol dehydrogenase: Sbal223_2371; alcohol dehydrogenase: Sbal223_3038.
D-Ribose <=> D-Ribose 5-phosphate. ATP + D-Ribose <=> ADP + D-Ribose 5-phosphate (R01051, EC 2.7.1.15). Catalysed by ribokinase: Sbal223_3580.
ADP-ribose <=> D-Ribose 5-phosphate. ADP-ribose + H2O <=> AMP + D-Ribose 5-phosphate (R01054, EC 3.6.1.13, 3.6.1.-). Catalysed by ADP-ribose diphosphatase: Sbal223_0807.
Butanal <=> Butanoyl-CoA. Butanal + CoA + NAD+ <=> Butanoyl-CoA + NADH + H+ (R01172, EC 1.2.1.10). Catalysed by acetaldehyde dehydrogenase / alcohol dehydrogenase: Sbal223_2371.
O-Acetyl-L-homoserine <=> L-Homocysteine. O-Acetyl-L-homoserine + Hydrogen sulfide <=> L-Homocysteine + Acetate (R01287, EC 2.5.1.49). Catalysed by O-acetylhomoserine (thiol)-lyase: Sbal223_3374.
5-Methylcytosine <=> Thymine. 5-Methylcytosine + H2O <=> Thymine + Ammonia (R01411, EC 3.5.4.1). Catalysed by cytosine/creatinine deaminase: Sbal223_1290.
D-Xylose <=> D-Xylonolactone. D-Xylose + NAD+ <=> D-Xylonolactone + NADH + H+ (R01429, EC 1.1.1.175). Catalysed by D-xylose 1-dehydrogenase: Sbal223_2145.
Cob(I)alamin <=> Cobamide coenzyme. ATP + Cob(I)alamin <=> Triphosphate + Cobamide coenzyme (R01492, EC 2.5.1.17). Catalysed by cob(I)alamin adenosyltransferase: Sbal223_1003.
Deoxycytidine <=> dCMP. dCMP + H2O <=> Deoxycytidine + Orthophosphate (R01664, EC 3.1.3.5, 3.1.3.89, 3.1.3.-). Catalysed by 5'-nucleotidase: Sbal223_1368; 5'-nucleotidase: Sbal223_2551; 5'/3'-nucleotidase: Sbal223_1242; 5'-deoxynucleotidase: Sbal223_2249; pyrimidine 5'-nucleotidase: Sbal223_0372; 5'-nucleotidase / UDP-sugar diphosphatase: Sbal223_1760.
Pyridoxal <=> Pyridoxamine. Pyridoxamine + H2O + Oxygen <=> Pyridoxal + Ammonia + Hydrogen peroxide (R01710, EC 1.4.3.5). Catalysed by pyridoxamine 5'-phosphate oxidase: Sbal223_2515.
Pyridoxal <=> Pyridoxine. Pyridoxine + Oxygen <=> Pyridoxal + Hydrogen peroxide (R01711, EC 1.4.3.5). Catalysed by pyridoxamine 5'-phosphate oxidase: Sbal223_2515.
(R)-S-Lactoylglutathione <=> (R)-Lactate. (R)-S-Lactoylglutathione + H2O <=> Glutathione + (R)-Lactate (R01736, EC 3.1.2.6). Catalysed by hydroxyacylglutathione hydrolase: Sbal223_1625, Sbal223_2327.
O-Acetyl-L-homoserine <=> L-Homoserine. Acetyl-CoA + L-Homoserine <=> CoA + O-Acetyl-L-homoserine (R01776, EC 2.3.1.31). Catalysed by homoserine O-succinyltransferase/O-acetyltransferase: Sbal223_2858.
D-Glucosamine <=> D-Glucosamine 6-phosphate. ATP + D-Glucosamine <=> ADP + D-Glucosamine 6-phosphate (R01961, EC 2.7.1.8). Catalysed by glucosamine kinase: Sbal223_3211.
O-Acetyl-L-homoserine <=> L-Homocysteine. O-Acetyl-L-homoserine + Thiosulfate + Thioredoxin + H+ <=> L-Homocysteine + Sulfite + Thioredoxin disulfide + Acetate (R02026). Catalysed by cystathionine gamma-synthase: Sbal223_0564; O-acetylhomoserine (thiol)-lyase: Sbal223_3374.
Mannitol <=> D-Mannitol 1-phosphate. D-Mannitol 1-phosphate + H2O <=> Mannitol + Orthophosphate (R02167, EC 3.1.3.22). Catalysed by mannitol-1-/sugar-/sorbitol-6-/2-deoxyglucose-6-phosphatase: Sbal223_3849.
(S)-Lactaldehyde <=> Methylglyoxal. (S)-Lactaldehyde + NAD+ <=> Methylglyoxal + NADH + H+ (R10715, EC 1.1.1.6). Catalysed by glycerol dehydrogenase: Sbal223_1007.
Arachidonate <=> Phosphatidylcholine. Phosphatidylcholine + H2O <=> 1-Acyl-sn-glycero-3-phosphocholine + Arachidonate (R01317, EC 3.1.1.4). Catalysed by phospholipase A1/A2: Sbal223_0952.
Nicotinamide-beta-riboside <=> Nicotinamide. Nicotinamide-beta-riboside + Orthophosphate <=> Nicotinamide + alpha-D-Ribose 1-phosphate (R02294, EC 2.4.2.1). Catalysed by purine-nucleoside phosphorylase: Sbal223_1292; purine-nucleoside phosphorylase: Sbal223_1143.
Nicotinamide-beta-riboside <=> Nicotinamide D-ribonucleotide. Nicotinamide D-ribonucleotide + H2O <=> Nicotinamide-beta-riboside + Orthophosphate (R02323, EC 3.1.3.5). Catalysed by 5'-nucleotidase: Sbal223_1368; 5'-nucleotidase: Sbal223_2551; 5'/3'-nucleotidase: Sbal223_1242; 5'-nucleotidase / UDP-sugar diphosphatase: Sbal223_1760.
Nicotinamide D-ribonucleotide <=> NAD+. NAD+ + H2O <=> AMP + Nicotinamide D-ribonucleotide (R00103, EC 3.6.1.9). Catalysed by nucleoside triphosphate diphosphatase: Sbal223_1235.
Nicotinamide D-ribonucleotide <=> NAD+. ATP + Nicotinamide D-ribonucleotide <=> Diphosphate + NAD+ (R00137, EC 2.7.7.18). Catalysed by nicotinate-nucleotide adenylyltransferase: Sbal223_1095.
Nicotinamide D-ribonucleotide <=> Nicotinate D-ribonucleotide. Nicotinamide D-ribonucleotide + H2O <=> Nicotinate D-ribonucleotide + Ammonia (R02322, EC 3.5.1.42). Catalysed by nicotinamide-nucleotide amidase: Sbal223_4017.
Deoxycytidine <=> Deoxyuridine. Deoxycytidine + H2O <=> Deoxyuridine + Ammonia (R02485, EC 3.5.4.5). Catalysed by cytidine deaminase: Sbal223_2663.
Deoxyuridine <=> dUMP. ATP + Deoxyuridine <=> ADP + dUMP (R02099, EC 2.7.1.21). Catalysed by thymidine kinase: Sbal223_1516.
Deoxyuridine <=> dUMP. dUMP + H2O <=> Deoxyuridine + Orthophosphate (R02102, EC 3.1.3.5, 3.1.3.89, 3.1.3.-). Catalysed by 5'-nucleotidase: Sbal223_1368; 5'-nucleotidase: Sbal223_2551; 5'/3'-nucleotidase: Sbal223_1242; 5'-deoxynucleotidase: Sbal223_2249; pyrimidine 5'-nucleotidase: Sbal223_0372; 5'-nucleotidase / UDP-sugar diphosphatase: Sbal223_1760.
Deoxyuridine <=> Uracil. Deoxyuridine + Orthophosphate <=> Uracil + 2-Deoxy-D-ribose 1-phosphate (R02484, EC 2.4.2.3, 2.4.2.4, 2.4.2.1). Catalysed by uridine phosphorylase: Sbal223_0491, Sbal223_0550; thymidine phosphorylase: Sbal223_1141; purine-nucleoside phosphorylase: Sbal223_1292; purine-nucleoside phosphorylase: Sbal223_1143.
(R)-S-Lactoylglutathione <=> Methylglyoxal. (R)-S-Lactoylglutathione <=> Glutathione + Methylglyoxal (R02530, EC 4.4.1.5). Catalysed by lactoylglutathione lyase: Sbal223_2281.
beta-D-Fructose 6-phosphate <=> alpha-D-Glucose 6-phosphate. alpha-D-Glucose 6-phosphate <=> beta-D-Fructose 6-phosphate (R02740, EC 5.3.1.9). Catalysed by glucose-6-phosphate isomerase: Sbal223_3246.
2-Deoxy-D-ribose 1-phosphate <=> 2-Deoxy-D-ribose 5-phosphate (R02749, EC 5.4.2.7). Catalysed by phosphopentomutase: Sbal223_1142.
2-Deoxy-D-ribose 5-phosphate <=> D-Glyceraldehyde 3-phosphate. 2-Deoxy-D-ribose 5-phosphate <=> D-Glyceraldehyde 3-phosphate + Acetaldehyde (R01066, EC 4.1.2.4). Catalysed by deoxyribose-phosphate aldolase: Sbal223_1140.
2-Deoxy-D-ribose 5-phosphate <=> Deoxyribose. 2-Deoxy-D-ribose 5-phosphate + ADP <=> Deoxyribose + ATP (R02750, EC 2.7.1.15). Catalysed by ribokinase: Sbal223_3580.
3-Oxoacyl-[acyl-carrier protein] <=> (3R)-3-Hydroxyacyl-[acyl-carrier protein]. (3R)-3-Hydroxyacyl-[acyl-carrier protein] + NADP+ <=> 3-Oxoacyl-[acyl-carrier protein] + NADPH + H+ (R02767, EC 1.1.1.100). Catalysed by 3-oxoacyl-[acyl-carrier protein] reductase: Sbal223_0336, Sbal223_2573, Sbal223_2850, Sbal223_4155.
(3R)-3-Hydroxyacyl-[acyl-carrier protein] <=> trans-2,3-Dehydroacyl-[acyl-carrier protein]. (3R)-3-Hydroxyacyl-[acyl-carrier protein] <=> trans-2,3-Dehydroacyl-[acyl-carrier protein] + H2O (R10208, EC 4.2.1.59). Catalysed by 3-hydroxyacyl-[acyl-carrier protein] dehydratase / trans-2-decenoyl-[acyl-carrier protein] isomerase: Sbal223_1779; 3-hydroxyacyl-[acyl-carrier-protein] dehydratase: Sbal223_2891.
UDP-N-acetylmuramoyl-L-alanine <=> UDP-N-acetylmuramoyl-L-alanyl-D-glutamate. ATP + UDP-N-acetylmuramoyl-L-alanine + D-Glutamate <=> ADP + Orthophosphate + UDP-N-acetylmuramoyl-L-alanyl-D-glutamate (R02783, EC 6.3.2.9). Catalysed by UDP-N-acetylmuramoylalanine--D-glutamate ligase: Sbal223_0425.
UDP-N-acetylmuramoyl-L-alanyl-gamma-D-glutamyl-L-lysine <=> UDPMurNAc(oyl-L-Ala-D-gamma-Glu-L-Lys-D-Ala-D-Ala). ATP + UDP-N-acetylmuramoyl-L-alanyl-gamma-D-glutamyl-L-lysine + D-Alanyl-D-alanine <=> ADP + Orthophosphate + UDPMurNAc(oyl-L-Ala-D-gamma-Glu-L-Lys-D-Ala-D-Ala) (R04573, EC 6.3.2.10). Catalysed by UDP-N-acetylmuramoyl-tripeptide--D-alanyl-D-alanine ligase: Sbal223_0423.
UDPMurNAc(oyl-L-Ala-D-gamma-Glu-L-Lys-D-Ala-D-Ala) <=> MurAc(oyl-L-Ala-D-gamma-Glu-L-Lys-D-Ala-D-Ala)-diphospho-undecaprenol. UDPMurNAc(oyl-L-Ala-D-gamma-Glu-L-Lys-D-Ala-D-Ala) + di-trans,poly-cis-Undecaprenyl phosphate <=> UMP + MurAc(oyl-L-Ala-D-gamma-Glu-L-Lys-D-Ala-D-Ala)-diphospho-undecaprenol (R05629, EC 2.7.8.13). Catalysed by phospho-N-acetylmuramoyl-pentapeptide-transferase: Sbal223_0424.
MurAc(oyl-L-Ala-D-gamma-Glu-L-Lys-D-Ala-D-Ala)-diphospho-undecaprenol <=> Undecaprenyl-diphospho-N-acetylmuramoyl-(N-acetylglucosamine)-L-alanyl-gamma-D-glutamyl-L-lysyl-D-alanyl-D-alanine. MurAc(oyl-L-Ala-D-gamma-Glu-L-Lys-D-Ala-D-Ala)-diphospho-undecaprenol + UDP-N-acetyl-alpha-D-glucosamine <=> Undecaprenyl-diphospho-N-acetylmuramoyl-(N-acetylglucosamine)-L-alanyl-gamma-D-glutamyl-L-lysyl-D-alanyl-D-alanine + UDP (R05662, EC 2.4.1.227). Catalysed by UDP-N-acetylglucosamine--N-acetylmuramyl-(pentapeptide) pyrophosphoryl-undecaprenol N-acetylglucosamine transferase: Sbal223_0427.
XTP <=> Xanthosine 5'-phosphate. XTP + H2O <=> Xanthosine 5'-phosphate + Diphosphate (R02720, EC 3.6.1.66). Catalysed by XTP/dITP diphosphohydrolase: Sbal223_1333.
Pantetheine <=> Pantetheine 4'-phosphate. ATP + Pantetheine <=> ADP + Pantetheine 4'-phosphate (R02971, EC 2.7.1.33). Catalysed by type I pantothenate kinase: Sbal223_4071.
Leukotriene B4 <=> Leukotriene A4. Leukotriene A4 + H2O <=> Leukotriene B4 (R03057, EC 3.3.2.6). Catalysed by leukotriene-A4 hydrolase: Sbal223_1757, Sbal223_2977.
UDP-N-acetylmuramoyl-L-alanine <=> UDP-N-acetylmuramate. ATP + UDP-N-acetylmuramate + L-Alanine <=> ADP + Orthophosphate + UDP-N-acetylmuramoyl-L-alanine (R03193, EC 6.3.2.8). Catalysed by UDP-N-acetylmuramate--alanine ligase: Sbal223_0428.
O-Acetyl-L-homoserine <=> L-Cystathionine. O-Acetyl-L-homoserine + L-Cysteine <=> L-Cystathionine + Acetate (R03217, EC 2.5.1.48). Catalysed by cystathionine gamma-synthase: Sbal223_0564.
2-Carboxy-2,5-dihydro-5-oxofuran-2-acetate <=> 2-Oxo-2,3-dihydrofuran-5-acetate. 2-Carboxy-2,5-dihydro-5-oxofuran-2-acetate <=> 2-Oxo-2,3-dihydrofuran-5-acetate + CO2 (R03470, EC 4.1.1.44). Catalysed by 4-carboxymuconolactone decarboxylase: Sbal223_0086, Sbal223_0673.
2',3'-Cyclic AMP <=> 3'-AMP. 2',3'-Cyclic AMP + H2O <=> 3'-AMP (R03537, EC 3.1.4.16). Catalysed by 2',3'-cyclic-nucleotide 2'-phosphodiesterase / 3'-nucleotidase: Sbal223_1719.
3'-AMP <=> Adenosine. 3'-AMP + H2O <=> Adenosine + Orthophosphate (R01562, EC 3.1.3.6). Catalysed by 2',3'-cyclic-nucleotide 2'-phosphodiesterase / 3'-nucleotidase: Sbal223_1719; 5'/3'-nucleotidase: Sbal223_1242.
2',3'-Cyclic UMP <=> 3'-UMP. 2',3'-Cyclic UMP + H2O <=> 3'-UMP (R03538, EC 3.1.4.16). Catalysed by 2',3'-cyclic-nucleotide 2'-phosphodiesterase / 3'-nucleotidase: Sbal223_1719.
3'-UMP <=> Uridine. 3'-UMP + H2O <=> Uridine + Orthophosphate (R01877, EC 3.1.3.6). Catalysed by 2',3'-cyclic-nucleotide 2'-phosphodiesterase / 3'-nucleotidase: Sbal223_1719; 5'/3'-nucleotidase: Sbal223_1242.
Carbamate <=> Carbamoyl phosphate. ATP + Carbamate <=> ADP + Carbamoyl phosphate (R01395, EC 6.3.5.5). Catalysed by carbamoyl-phosphate synthase large subunit: Sbal223_1052; carbamoyl-phosphate synthase small subunit: Sbal223_1051.
L-Selenocysteine <=> L-Alanine + Hydrogen selenide. L-Selenocysteine + Reduced acceptor <=> Hydrogen selenide + L-Alanine + Acceptor (R03599, EC 4.4.1.16). Catalysed by cysteine desulfurase / selenocysteine lyase: Sbal223_3507.
Hydrogen selenide <=> Selenophosphoric acid. ATP + Hydrogen selenide + H2O <=> AMP + Selenophosphoric acid + Orthophosphate (R03595, EC 2.7.9.3). Catalysed by selenide, water dikinase: Sbal223_4080.
Selenophosphoric acid <=> L-Selenocysteinyl-tRNA(Sec). L-Seryl-tRNA(Sec) + Selenophosphoric acid <=> L-Selenocysteinyl-tRNA(Sec) + Orthophosphate (R08219, EC 2.9.1.1). Catalysed by L-seryl-tRNA(Ser) seleniumtransferase: Sbal223_0108.
Linoleate <=> Phosphatidylcholine. Phosphatidylcholine + H2O <=> 1-Acyl-sn-glycero-3-phosphocholine + Linoleate (R07064, EC 3.1.1.4). Catalysed by phospholipase A1/A2: Sbal223_0952.
Glutaminyl-tRNA <=> L-Glutamine. ATP + L-Glutamine + tRNA(Gln) <=> AMP + Diphosphate + Glutaminyl-tRNA (R03652, EC 6.1.1.18). Catalysed by glutaminyl-tRNA synthetase: Sbal223_2758.
2',3'-Cyclic CMP <=> 3'-CMP. 2',3'-Cyclic CMP + H2O <=> 3'-CMP (R03929, EC 3.1.4.16). Catalysed by 2',3'-cyclic-nucleotide 2'-phosphodiesterase / 3'-nucleotidase: Sbal223_1719.
3'-CMP <=> Cytidine. 3'-CMP + H2O <=> Cytidine + Orthophosphate (R02370, EC 3.1.3.6). Catalysed by 2',3'-cyclic-nucleotide 2'-phosphodiesterase / 3'-nucleotidase: Sbal223_1719; 5'/3'-nucleotidase: Sbal223_1242.
3-Hydroxyisovaleryl-CoA <=> 3-Methylcrotonyl-CoA. 3-Hydroxyisovaleryl-CoA <=> 3-Methylcrotonyl-CoA + H2O (R04137, EC 4.2.1.17). Catalysed by 3-hydroxyacyl-CoA dehydrogenase / enoyl-CoA hydratase / 3-hydroxybutyryl-CoA epimerase: Sbal223_1598; 3-hydroxyacyl-CoA dehydrogenase / enoyl-CoA hydratase / 3-hydroxybutyryl-CoA epimerase / enoyl-CoA isomerase: Sbal223_0020.
Globoside <=> alpha-D-Galactosyl-(1->4)-beta-D-galactosyl-(1->4)-beta-D-glucosyl-(1<->1)-ceramide. alpha-D-Galactosyl-(1->4)-beta-D-galactosyl-(1->4)-beta-D-glucosyl-(1<->1)-ceramide + N-Acetyl-D-galactosamine <=> Globoside + H2O (R04184, EC 3.2.1.52). Catalysed by hexosaminidase: Sbal223_2949, Sbal223_3212.
(2S,3S)-3-Hydroxy-2-methylbutanoyl-CoA <=> 2-Methylacetoacetyl-CoA. (2S,3S)-3-Hydroxy-2-methylbutanoyl-CoA + NAD+ <=> 2-Methylacetoacetyl-CoA + NADH + H+ (R04203, EC 1.1.1.35). Catalysed by 3-hydroxyacyl-CoA dehydrogenase / enoyl-CoA hydratase / 3-hydroxybutyryl-CoA epimerase: Sbal223_1598; 3-hydroxyacyl-CoA dehydrogenase / enoyl-CoA hydratase / 3-hydroxybutyryl-CoA epimerase / enoyl-CoA isomerase: Sbal223_0020.
(2S,3S)-3-Hydroxy-2-methylbutanoyl-CoA <=> 2-Methylbut-2-enoyl-CoA. (2S,3S)-3-Hydroxy-2-methylbutanoyl-CoA <=> 2-Methylbut-2-enoyl-CoA + H2O (R04204, EC 4.2.1.17). Catalysed by 3-hydroxyacyl-CoA dehydrogenase / enoyl-CoA hydratase / 3-hydroxybutyryl-CoA epimerase: Sbal223_1598; 3-hydroxyacyl-CoA dehydrogenase / enoyl-CoA hydratase / 3-hydroxybutyryl-CoA epimerase / enoyl-CoA isomerase: Sbal223_0020.
N-Acetyl-D-galactosaminyl-(N-acetylneuraminyl)-D-galactosyl-D-glucosylceramide <=> GM3. N-Acetyl-D-galactosaminyl-(N-acetylneuraminyl)-D-galactosyl-D-glucosylceramide + H2O <=> GM3 + N-Acetyl-D-galactosamine (R04586, EC 3.2.1.52). Catalysed by hexosaminidase: Sbal223_2949, Sbal223_3212.
L-Selenocysteine <=> L-Selenocystathionine. O-Phosphorylhomoserine + L-Selenocysteine <=> L-Selenocystathionine + Orthophosphate (R04944, EC 2.5.1.48). Catalysed by cystathionine gamma-synthase: Sbal223_0564.
L-Selenocystathionine <=> Selenohomocysteine. L-Selenocystathionine + H2O <=> Selenohomocysteine + Ammonia + Pyruvate (R04941, EC 4.4.1.13). Catalysed by cysteine-S-conjugate beta-lyase: Sbal223_2452.
Selenohomocysteine <=> L-Selenomethionine. Selenohomocysteine + 5-Methyltetrahydropteroyltri-L-glutamate <=> L-Selenomethionine + Tetrahydropteroyltri-L-glutamate (R09365, EC 2.1.1.13, 2.1.1.14). Catalysed by 5-methyltetrahydrofolate--homocysteine methyltransferase: Sbal223_0995; 5-methyltetrahydropteroyltriglutamate--homocysteine methyltransferase: Sbal223_1232, Sbal223_3572.
L-Selenomethionine <=> Methaneselenol. L-Selenomethionine + H2O <=> Methaneselenol + Ammonia + 2-Oxobutanoate (R04770, EC 4.4.1.11). Catalysed by methionine-gamma-lyase: Sbal223_0317, Sbal223_2732.
L-Selenomethionine <=> Selenomethionyl-tRNA(Met). ATP + L-Selenomethionine + tRNA(Met) <=> AMP + Diphosphate + Selenomethionyl-tRNA(Met) (R04773, EC 6.1.1.10). Catalysed by methionyl-tRNA synthetase: Sbal223_1886.
L-Selenocysteine <=> L-Selenocystathionine. O-Succinyl-L-homoserine + L-Selenocysteine <=> L-Selenocystathionine + Succinate (R04946, EC 2.5.1.48). Catalysed by cystathionine gamma-synthase: Sbal223_0564.
GA2 <=> Lactosylceramide. GA2 + H2O <=> Lactosylceramide + N-Acetyl-D-galactosamine (R03492, EC 3.2.1.52). Catalysed by hexosaminidase: Sbal223_2949, Sbal223_3212.
2',3'-Cyclic GMP <=> Guanosine 3'-phosphate. 2',3'-Cyclic GMP + H2O <=> Guanosine 3'-phosphate (R05135, EC 3.1.4.16). Catalysed by 2',3'-cyclic-nucleotide 2'-phosphodiesterase / 3'-nucleotidase: Sbal223_1719.
Guanosine 3'-phosphate <=> Guanosine. Guanosine 3'-phosphate + H2O <=> Guanosine + Orthophosphate (R02148, EC 3.1.3.6). Catalysed by 2',3'-cyclic-nucleotide 2'-phosphodiesterase / 3'-nucleotidase: Sbal223_1719; 5'/3'-nucleotidase: Sbal223_1242.
trans-3-Chloroallyl aldehyde <=> trans-3-Chloro-2-propene-1-ol. trans-3-Chloro-2-propene-1-ol + NAD+ <=> trans-3-Chloroallyl aldehyde + NADH + H+ (R05233, EC 1.1.1.1). Catalysed by S-(hydroxymethyl)glutathione dehydrogenase / alcohol dehydrogenase: Sbal223_1940; acetaldehyde dehydrogenase / alcohol dehydrogenase: Sbal223_2371; alcohol dehydrogenase: Sbal223_3038.
cis-3-Chloroallyl aldehyde <=> cis-3-Chloro-2-propene-1-ol. cis-3-Chloro-2-propene-1-ol + NAD+ <=> cis-3-Chloroallyl aldehyde + NADH + H+ (R05234, EC 1.1.1.1). Catalysed by S-(hydroxymethyl)glutathione dehydrogenase / alcohol dehydrogenase: Sbal223_1940; acetaldehyde dehydrogenase / alcohol dehydrogenase: Sbal223_2371; alcohol dehydrogenase: Sbal223_3038.
cis-2-Chloro-4-carboxymethylenebut-2-en-1,4-olide <=> 2-Chloromaleylacetate. cis-2-Chloro-4-carboxymethylenebut-2-en-1,4-olide + H2O <=> 2-Chloromaleylacetate (R05511, EC 3.1.1.45). Catalysed by carboxymethylenebutenolidase: Sbal223_0985, Sbal223_3435.
Reduced riboflavin <=> Riboflavin. Reduced riboflavin + NADP+ <=> Riboflavin + NADPH + H+ (R05707, EC 1.5.1.41). Catalysed by NAD(P)H-flavin reductase: Sbal223_3804.
L-Allothreonine <=> Glycine. L-Allothreonine <=> Glycine + Acetaldehyde (R06171, EC 4.1.2.48). Catalysed by threonine aldolase: Sbal223_1352.
1-(1-Alkenyl)-sn-glycero-3-phosphoethanolamine <=> O-1-Alk-1-enyl-2-acyl-sn-glycero-3-phosphoethanolamine. O-1-Alk-1-enyl-2-acyl-sn-glycero-3-phosphoethanolamine + H2O <=> 1-(1-Alkenyl)-sn-glycero-3-phosphoethanolamine + Carboxylate (R07379, EC 3.1.1.4). Catalysed by phospholipase A1/A2: Sbal223_0952.
4-Fluoromuconolactone <=> 2-Maleylacetate. 4-Fluoromuconolactone + H2O <=> 2-Maleylacetate + Hydrofluoric acid (R08121, EC 3.1.1.45). Catalysed by carboxymethylenebutenolidase: Sbal223_0985, Sbal223_3435.
Reduced riboflavin <=> Riboflavin. Reduced riboflavin + NAD+ <=> Riboflavin + NADH + H+ (R09750, EC 1.5.1.41). Catalysed by NAD(P)H-flavin reductase: Sbal223_3804.
Linamarin <=> Acetone cyanohydrin. Linamarin + H2O <=> Acetone cyanohydrin + beta-D-Glucose (R10040, EC 3.2.1.21). Catalysed by beta-glucosidase: Sbal223_3172; beta-glucosidase: Sbal223_3174.
Propane-1,2-diol <=> Hydroxyacetone. Propane-1,2-diol + NAD+ <=> Hydroxyacetone + NADH + H+ (R10717, EC 1.1.1.6). Catalysed by glycerol dehydrogenase: Sbal223_1007.
(S)-2-Aminobutanoate <=> 2-Oxobutanoate. (S)-2-Aminobutanoate + 2-Oxoglutarate <=> 2-Oxobutanoate + L-Glutamate (R10991, EC 2.6.1.42). Catalysed by branched-chain amino acid aminotransferase: Sbal223_3951.
(S)-2-Aminobutanoate <=> gamma-L-Glutamyl-L-2-aminobutyrate. ATP + L-Glutamate + (S)-2-Aminobutanoate <=> ADP + Orthophosphate + gamma-L-Glutamyl-L-2-aminobutyrate (R10993, EC 6.3.2.2). Catalysed by glutamate---cysteine ligase: Sbal223_3260.
gamma-L-Glutamyl-L-2-aminobutyrate <=> Ophthalmate. ATP + gamma-L-Glutamyl-L-2-aminobutyrate + Glycine <=> ADP + Orthophosphate + Ophthalmate (R10994, EC 6.3.2.3). Catalysed by glutathione synthase: Sbal223_0833.
H. pylori KDO2-lipid IVA <=> Stearoyl-KDO2-lipid IVA. Octadecanoyl-[acyl-carrier protein] + H. pylori KDO2-lipid IVA <=> Stearoyl-KDO2-lipid IVA + Acyl-carrier protein (R12193, EC 2.3.1.-). Catalysed by Kdo2-lipid IVA lauroyltransferase/acyltransferase: Sbal223_0936.
Acyl-[acyl-carrier protein] <=> Acyl phosphate. Acyl-[acyl-carrier protein] + Orthophosphate <=> Acyl phosphate + Acyl-carrier protein (R12240, EC 2.3.1.274). Catalysed by phosphate acyltransferase: Sbal223_2651.
Daidzin <=> Daidzein. Daidzin + H2O <=> Daidzein + beta-D-Glucose (R13051, EC 3.2.1.21). Catalysed by beta-glucosidase: Sbal223_3172; beta-glucosidase: Sbal223_3174.
Acyl-[acyl-carrier protein] + Malonyl-[acyl-carrier protein] <=> 3-Oxoacyl-[acyl-carrier protein] + CO2 + Acyl-carrier protein (R02768, EC 2.3.1.179, 2.3.1.41). Catalysed by 3-oxoacyl-[acyl-carrier-protein] synthase I: Sbal223_0338, Sbal223_1613; 3-oxoacyl-[acyl-carrier-protein] synthase II: Sbal223_0335, Sbal223_2571.

Other genes on the map
Sbal223_2214: cytochrome c oxidase, cbb3-type, subunit I [K00404; EC 7.1.1.9]
Sbal223_2215: cytochrome c oxidase, cbb3-type, subunit II [K00405]
Sbal223_2217: cytochrome c oxidase, cbb3-type, subunit III [K00406]
Sbal223_2216: Cbb3-type cytochrome oxidase component [K00407]
Sbal223_3706: ubiquinol-cytochrome c reductase, iron-sulfur subunit [K00411; EC 7.1.1.8]
Sbal223_3705: Cytochrome b/b6 domain protein [K00412]
Sbal223_3704: cytochrome c1 [K00413]
Sbal223_1386: cyd operon protein YbgT [K00424; EC 7.1.1.7]
Sbal223_4079: Stearoyl-CoA 9-desaturase [K00507; EC 1.14.19.1]
Sbal223_4316: ATP synthase F0, A subunit [K02108]
Sbal223_4314: ATP synthase F0, B subunit [K02109]
Sbal223_4315: ATP synthase F0, C subunit [K02110]
Sbal223_4312: ATP synthase F1, alpha subunit [K02111; EC 7.1.2.2, 7.2.2.1]
Sbal223_4310: ATP synthase F1, beta subunit [K02112; EC 7.1.2.2, 7.2.2.1]
Sbal223_4313: ATP synthase F1, delta subunit [K02113]
Sbal223_4309: ATP synthase F1, epsilon subunit [K02114]
Sbal223_4311: ATP synthase F1, gamma subunit [K02115]
Sbal223_4114: cytochrome c oxidase assembly protein CtaG/Cox11 [K02258]
Sbal223_4113: cytochrome c oxidase, subunit I [K02274; EC 7.1.1.9]
Sbal223_4112: cytochrome c oxidase, subunit II [K02275; EC 7.1.1.9]
Sbal223_4115: cytochrome c oxidase subunit III [K02276; EC 7.1.1.9]
Sbal223_4148: cytochrome o ubiquinol oxidase, subunit III [K02299]
Sbal223_4149: cytochrome o ubiquinol oxidase subunit IV [K02300]
Sbal223_1155: trimethylamine-N-oxide reductase c-type cytochrome TorC [K03532]
Sbal223_1153: cytoplasmic chaperone TorD family protein [K03533]
Sbal223_0421: Peptidoglycan glycosyltransferase [K03587; EC 3.4.16.4]
Sbal223_0948: monofunctional biosynthetic peptidoglycan transglycosylase [K03814; EC 2.4.99.28]
Sbal223_3222: FAD-dependent pyridine nucleotide-disulphide oxidoreductase [K03885; EC 1.6.5.9]
Sbal223_3685: penicillin-binding protein 1B [K05365; EC 2.4.99.28, 3.4.16.4]
Sbal223_4009: penicillin-binding protein, 1A family [K05366; EC 2.4.99.28, 3.4.16.4]
Sbal223_1092: penicillin-binding protein 2 [K05515; EC 3.4.16.4]
Sbal223_1088: Serine-type D-Ala-D-Ala carboxypeptidase [K07258; EC 3.4.16.4]
Sbal223_2074: D-alanyl-D-alanine carboxypeptidase/D-alanyl-D-alanine-endopeptidase [K07259; EC 3.4.16.4, 3.4.21.-]
Sbal223_1172: Sterol-binding domain protein [K24843]

Modules complete in this genome
Valine/isoleucine biosynthesis, pyruvate => valine / 2-oxobutanoate => isoleucine (M00019)
Serine biosynthesis, glycerate-3P => serine (M00020)
Cysteine biosynthesis, serine => cysteine (M00021)
Shikimate pathway, phosphoenolpyruvate + erythrose-4P => chorismate (M00022)
Tryptophan biosynthesis, chorismate => tryptophan (M00023)
Phenylalanine biosynthesis, chorismate => phenylpyruvate => phenylalanine (M00024)
Tyrosine biosynthesis, chorismate => HPP => tyrosine (M00025)
Riboflavin biosynthesis, plants and bacteria, GTP => riboflavin/FMN/FAD (M00125)
Tetrahydrofolate biosynthesis, GTP => THF (M00126)
Histidine biosynthesis, PRPP => histidine (M00026)
Thiamine biosynthesis, prokaryotes, AIR (+ DXP/tyrosine) => TMP/TPP (M00127)
De novo purine biosynthesis, PRPP + glutamine => IMP (M00048)
Adenine ribonucleotide biosynthesis, IMP => ADP,ATP (M00049)
Guanine ribonucleotide biosynthesis, IMP => GDP,GTP (M00050)
Pyrimidine ribonucleotide biosynthesis, UMP => UDP/UTP,CDP/CTP (M00052)
Cytochrome c oxidase, cbb3-type (M00156)
Deoxyribonucleotide biosynthesis, ADP/GDP/CDP/UDP => dATP/dGTP/dCTP/dUTP (M00053)
Leucine degradation, leucine => acetoacetate + acetyl-CoA (M00036)
beta-Oxidation, acyl-CoA synthesis (M00086)
KDO2-lipid A biosynthesis, Raetz pathway, LpxL-LpxM type (M00060)
CMP-KDO biosynthesis, ribulose-5P => CMP-KDO (M00063)
C1-unit interconversion, prokaryotes (M00140)
Cytochrome bd ubiquinol oxidase (M00153)
Tyrosine degradation, tyrosine => homogentisate (M00044)
Histidine degradation, histidine => N-formiminoglutamate => glutamate (M00045)
Succinate dehydrogenase, prokaryotes (M00149)
Citrate cycle, first carbon oxidation, oxaloacetate => 2-oxoglutarate (M00010)
Citrate cycle, second carbon oxidation, 2-oxoglutarate => oxaloacetate (M00011)
Glyoxylate cycle (M00012)
Glycolysis, core module involving three-carbon compounds (M00002)
Gluconeogenesis, oxaloacetate => fructose-6P (M00003)
Pentose phosphate pathway (Pentose phosphate cycle) (M00004)
PRPP biosynthesis, ribose-5P => PRPP (M00005)
Pentose phosphate pathway, oxidative phase, glucose-6P => ribulose-5P (M00006)
NAD biosynthesis, aspartate => quinolinate => NAD (M00115)
Menaquinone biosynthesis, chorismate (+ polyprenyl-PP) => menaquinol (M00116)
Ubiquinone biosynthesis, prokaryotes, chorismate (+ polyprenyl-PP) => ubiquinol (M00117)
Glutathione biosynthesis, glutamate => glutathione (M00118)
Pentose phosphate pathway, non-oxidative phase, fructose-6P => ribose-5P (M00007)
Entner-Doudoroff pathway, glucose-6P => glyceraldehyde-3P + pyruvate (M00008)
Citrate cycle (TCA cycle, Krebs cycle) (M00009)
Proline biosynthesis, glutamate => proline (M00015)
Lysine biosynthesis, succinyl-DAP pathway, aspartate => lysine (M00016)
Methionine biosynthesis, aspartate => homoserine => methionine (M00017)
Threonine biosynthesis, aspartate => homoserine => threonine (M00018)
Coenzyme A biosynthesis, pantothenate => CoA (M00120)
Heme biosynthesis, plants and bacteria, glutamate => heme (M00121)
Cobalamin biosynthesis, cobyrinate a,c-diamide => cobalamin (M00122)
Biotin biosynthesis, pimeloyl-ACP/CoA => biotin (M00123)
Pyridoxal phosphate biosynthesis, erythrose-4P => pyridoxal-P (M00124)
Assimilatory sulfate reduction, sulfate => H2S (M00176)
Cytochrome bc1 complex respiratory unit (M00151)
Cytochrome c oxidase, prokaryotes (M00155)
UDP-Glc biosynthesis, Glc => UDP-Glc (M00549)
Betaine biosynthesis, choline => betaine (M00555)
Glycine cleavage system (M00621)
Galactose degradation, Leloir pathway, galactose => alpha-D-glucose-1P (M00632)
Cytochrome o ubiquinol oxidase (M00417)
UDP-Gal biosynthesis, Gal => UDP-Gal (M00554)
Isoleucine biosynthesis, threonine => 2-oxobutanoate => isoleucine (M00570)
F-type ATPase, prokaryotes and chloroplasts (M00157)
Phosphate acetyltransferase-acetate kinase pathway, acetyl-CoA => acetate (M00579)
Leucine biosynthesis, 2-oxoisovalerate => 2-oxoisocaproate (M00432)
Fatty acid biosynthesis, elongation (M00083)
CAM (Crassulacean acid metabolism), dark (M00168)
Pyruvate oxidation, pyruvate => acetyl-CoA (M00307)
beta-Oxidation (M00087)
Phosphatidylethanolamine (PE) biosynthesis, PA => PS => PE (M00093)
Arginine biosynthesis, ornithine => arginine (M00844)
Glycogen degradation, glycogen => glucose-6P (M00855)
dTDP-L-Rha biosynthesis, Glc-1P => dTDP-L-Rha (M00793)
Glycogen biosynthesis, glucose-1P => glycogen/starch (M00854)
Lipoic acid biosynthesis, plants and bacteria, octanoyl-ACP => dihydrolipoyl-E2/H (M00881)
Molybdenum cofactor biosynthesis, GTP => molybdenum cofactor (M00880)
Pyrimidine deoxyribonucleotide biosynthesis, UDP => dTTP (M00938)
UDP-L-FucNAc biosynthesis, UDP-GlcNAc => UDP-L-FucNAc (M00923)
Proline degradation, proline => glutamate (M00970)
UDP-GlcNAc biosynthesis, prokaryotes, Fru-6P => UDP-GlcNAc (M00909)
Ubiquinone biosynthesis, O2-independent, prokaryotes, chorismate (+ polyprenyl-PP) => ubiquinol (M00989)
UDP-MurNAc biosynthesis, Fru-6P => UDP-MurNAc (M00995)
UDP-GlcA/GalA biosynthesis, UDP-Glc => UDP-GlcA => UDP-GalA (M00999)
UDP-QuiNAc biosynthesis, UDP-GlcNAc => UDP-QuiNAc (M01009)
UDP-MurNAc biosynthesis, anhMurNAc => UDP-MurNAc (M00996)
Methylcitrate cycle (M00982)

Related pathways
Glycolysis / Gluconeogenesis; Citrate cycle (TCA cycle); Pentose phosphate pathway; Pentose and glucuronate interconversions; Fructose and mannose metabolism; Galactose metabolism; Ascorbate and aldarate metabolism; Fatty acid biosynthesis; Fatty acid degradation; Ubiquinone and other terpenoid-quinone biosynthesis; Oxidative phosphorylation; Arginine biosynthesis; Purine metabolism; Pyrimidine metabolism; Alanine, aspartate and glutamate metabolism; Glycine, serine and threonine metabolism; Monobactam biosynthesis; Cysteine and methionine metabolism; Valine, leucine and isoleucine degradation; Valine, leucine and isoleucine biosynthesis; Lysine biosynthesis; Lysine degradation; Arginine and proline metabolism; Carbapenem biosynthesis; Histidine metabolism; Tyrosine metabolism; Phenylalanine metabolism; Chlorocyclohexane and chlorobenzene degradation; Benzoate degradation; Fluorobenzoate degradation; Tryptophan metabolism; Phenylalanine, tyrosine and tryptophan biosynthesis; Novobiocin biosynthesis; beta-Alanine metabolism; Taurine and hypotaurine metabolism; Selenocompound metabolism; Cyanoamino acid metabolism; D-Amino acid metabolism; Glutathione metabolism; Starch and sucrose metabolism; Other glycan degradation; Amino sugar and nucleotide sugar metabolism; Streptomycin biosynthesis; Polyketide sugar unit biosynthesis; Acarbose and validamycin biosynthesis; Lipopolysaccharide biosynthesis; O-Antigen nucleotide sugar biosynthesis; Exopolysaccharide biosynthesis; Peptidoglycan biosynthesis; Teichoic acid biosynthesis; Glycerolipid metabolism; Inositol phosphate metabolism; Glycerophospholipid metabolism; Ether lipid metabolism; Arachidonic acid metabolism; alpha-Linolenic acid metabolism; Sphingolipid metabolism; Pyruvate metabolism; Toluene degradation; Chloroalkane and chloroalkene degradation; Naphthalene degradation; Aminobenzoate degradation; Glyoxylate and dicarboxylate metabolism; Nitrotoluene degradation; Propanoate metabolism; Styrene degradation; Butanoate metabolism; C5-Branched dibasic acid metabolism; One carbon pool by folate; Methane metabolism; Carbon fixation by Calvin cycle; Other carbon fixation pathways; Thiamine metabolism; Riboflavin metabolism; Vitamin B6 metabolism; Nicotinate and nicotinamide metabolism; Pantothenate and CoA biosynthesis; Biotin metabolism; Lipoic acid metabolism; Folate biosynthesis; Porphyrin metabolism; Terpenoid backbone biosynthesis; Limonene degradation; Pinene, camphor and geraniol degradation; Nitrogen metabolism; Sulfur metabolism; Caprolactam degradation; Degradation of flavonoids; Biosynthesis of various plant secondary metabolites; Biosynthesis of unsaturated fatty acids
